Stickland Reaction in an organism or community that the file does not name
Subsystem of SRR9205709.asm1 (Gibbons-Lab/2021_microbiome_course_data), a genome-scale metabolic model of an organism or community that the file does not name. It holds 4 reactions and 3 genes.
The model file names no subsystems; reactions are grouped by the subsystem or pathway that their identifiers have in BiGG, VMH, KEGG or MetaCyc, so a group may be only a fragment of its pathway.

1. Branched-chain-amino-acid transaminase
   (S)-3-Methyl-2-oxopentanoate + L-Glutamate <-> 2-Oxoglutarate + L-Isoleucine  (cytosol)
   Genes: k141_57_270

2. D-alanine transaminase, EC 2.6.1.21
   2-Oxoglutarate + D-Alanine <-> D-Glutamate + Pyruvate  (cytosol)
   Genes: k141_4_362

3. OIVD2E
   (S)-3-Methyl-2-oxopentanoate + CoA + 4 H+ + NAD+ -> CO2 + 2-methylbutanoyl-CoA + NADH  (cytosol)

4. VOR2bE
   3-Methyl-2-oxobutanoate + CoA + Oxidized ferredoxin -> CO2 + Reduced ferredoxin + H+ + Isobutyryl-CoA  (cytosol)
   Genes: k141_23_45

Genes: k141_4_362, k141_57_270, k141_23_45